iECUMN_1333 (pascalaldo/bigg_models_data): Glutamate Metabolism
Organism: an organism or community that the file does not name
5 reactions and 8 genes.

1. glutaminase (GLUNpp), EC 1.4.1.13, 1.4.7.1, 3.5.1.2
   L-Glutamine + H2O -> L-Glutamate + Ammonium  (periplasm)
   Genes: ECUMN_3312

2. glutamine synthetase (GLNS), EC 6.3.1.2
   Ammonium + L-Glutamate + ATP -> Phosphate + L-Glutamine + ADP + H+  (cytosol)
   Genes: ECUMN_4393 or ECUMN_1603

3. glutaminase (GLUN), EC 1.4.1.13, 1.4.7.1, 3.5.1.2
   H2O + L-Glutamine -> Ammonium + L-Glutamate  (cytosol)
   Genes: ECUMN_2104 or ECUMN_0524 or ECUMN_1792

4. Glutamate Decarboxylase (GLUDC), EC 4.1.1.15
   L-Glutamate + H+ -> 4-Aminobutanoate + CO2  (cytosol)
   Genes: ECUMN_1747

5. glutamate dehydrogenase (NADP) (GLUDy), EC 1.4.1.13, 1.4.1.3, 1.4.1.4
   H2O + NADP+ + L-Glutamate <-> NADPH + 2-Oxoglutarate + Ammonium + H+  (cytosol)
   Genes: ECUMN_2049